A KEGG organism pathway
Organism: Denitratisoma sp. DHT3 (Prokaryotes > Bacteria > Betaproteobacteria > Denitratisoma)
The steps and any description are KEGG's general ones. This genome's genes are matched to them by orthology.
Only part of this genome's gene assignments is listed here.

[Reactions]
  dTMP => dTDP. ATP + dTMP <=> ADP + dTDP (R02094, EC 2.7.4.9). Catalysed by dTMP kinase: B9N43_03675.
  UTP => CTP. ATP + UTP + Ammonia <=> ADP + Orthophosphate + CTP (R00571, EC 6.3.4.2). Catalysed by CTP synthase: pyrG (B9N43_02320).
  UTP => CTP. ATP + UTP + L-Glutamine + H2O <=> ADP + Orthophosphate + CTP + L-Glutamate (R00573, EC 6.3.4.2). Catalysed by CTP synthase: pyrG.
  Adenine <=> AMP. AMP + Diphosphate <=> Adenine + 5-Phospho-alpha-D-ribose 1-diphosphate (R00190, EC 2.4.2.7). Catalysed by adenine phosphoribosyltransferase: B9N43_00870.
  dGTP => Deoxyguanosine. dGTP + H2O <=> Deoxyguanosine + Triphosphate (R01856, EC 3.1.5.1). Catalysed by dGTPase: B9N43_00835.
  dUMP => dUDP. ATP + dUMP <=> ADP + dUDP (R02098, EC 2.7.4.9). Catalysed by dTMP kinase: B9N43_03675.
  Adenosine <=> AMP. ATP + Adenosine <=> ADP + AMP (R00185, EC 2.7.1.20). Catalysed by adenosine kinase: B9N43_10295.

The pathway described above: Nucleotide metabolism - Denitratisoma sp. DHT3
KEGG pathway deni01232
Class: Pathway map
